Phenylpropanoid biosynthesis in Carnobacterium maltaromaticum LMA28
Subsystem of Path2Models BMID000000142391, a genome-scale metabolic model of Carnobacterium maltaromaticum LMA28. It holds 1 reaction and 5 genes.
The model assigns no subsystems; reactions are grouped by the KEGG pathway of their KEGG reaction, so a group may be only a fragment of its pathway. Arrows are two-way because the pipeline did not curate directions.

1. beta-D-Glucosyl-2-coumarinate glucohydrolase, EC 3.2.1.21
   H2O + cis-beta-D-glucosyl-2-hydroxycinnamate <-> cis-2-coumarate + D-glucopyranose  (intracellular)
   Genes: BN424_1033 or BN424_2192 or BN424_3571 or BN424_3579 or BN424_428
   KEGG R04998